462367.0 (lanl/friendlyNets): Valine, leucine and isoleucine degradation
Organism: Flavisolibacter ginsengisoli
20 reactions and 17 genes.
The model file names no subsystems; reactions are grouped by the subsystem or pathway that their identifiers have in BiGG, VMH, KEGG or MetaCyc, so a group may be only a fragment of its pathway.

1. (2S,3S)-3-hydroxy-2-methylbutanoyl-CoA:NAD+ oxidoreductase, EC 1.1.1.178, 1.1.1.35
   2-methyl-3-hydroxy-butyryl-CoA + NAD <=> 2-Methylacetoacetyl-CoA + NADH + H+  (cytosol)
   Genes: SHE67078.1 or SHE69834.1

2. acetyl-CoA:propanoyl-CoA 2-C-acetyltransferase, EC 2.3.1.16, 2.3.1.9
   Acetyl-CoA + Propionyl-CoA <=> CoA + 2-Methylacetoacetyl-CoA  (cytosol)
   Genes: SHF33415.1 or SHE76522.1

3. 2-methylpropanoyl-CoA:enzyme N6-(dihydrolipoyl)lysine S-(2-methylpropanoyl)transferase, EC 2.3.1.168
   Dihydrolipoamide + Isobutyryl-CoA <=> CoA + S-(2-Methylpropionyl)-dihydrolipoamide  (cytosol)
   Genes: SHF28191.1

4. rxn07431, EC 1.2.4.4
   Lipoamide + 2-Methyl-1-hydroxypropyl-TPP <=> TPP + S-(2-Methylpropionyl)-dihydrolipoamide  (cytosol)
   Genes: (SHF63084.1 or SHF01416.1 or SHF62748.1) and (SHF63084.1 or SHF01416.1 or SHF62748.1)

5. rxn07434, EC 1.2.4.4
   3MOP + TPP + H+ => 2-Methyl-1-hydroxybutyl-TPP + CO2  (cytosol)
   Genes: (SHF63084.1 or SHF01416.1 or SHF62748.1) and (SHF63084.1 or SHF01416.1 or SHF62748.1)

6. rxn07435, EC 1.2.4.4
   Lipoamide + 2-Methyl-1-hydroxybutyl-TPP <=> S-(2-Methylbutanoyl)-dihydrolipoamide-E + TPP  (cytosol)
   Genes: (SHF63084.1 or SHF01416.1 or SHF62748.1) and (SHF63084.1 or SHF01416.1 or SHF62748.1)

7. rxn07433, EC 1.2.4.4
   3-Methyl-1-hydroxybutyl-TPP + Lipoamide <=> S-(3-Methylbutanoyl)-dihydrolipoamide-E + TPP  (cytosol)
   Genes: (SHF63084.1 or SHF01416.1 or SHF62748.1) and (SHF63084.1 or SHF01416.1 or SHF62748.1)

8. rxn07430, EC 1.2.4.4
   TPP + H+ + 3-Methyl-2-oxobutanoate => CO2 + 2-Methyl-1-hydroxypropyl-TPP  (cytosol)
   Genes: (SHF63084.1 or SHF01416.1 or SHF62748.1) and (SHF63084.1 or SHF01416.1 or SHF62748.1)

9. rxn07432, EC 1.2.4.4
   TPP + H+ + 4MOP => CO2 + 3-Methyl-1-hydroxybutyl-TPP  (cytosol)
   Genes: (SHF63084.1 or SHF01416.1 or SHF62748.1) and (SHF63084.1 or SHF01416.1 or SHF62748.1)

10. 3-methylbutanoyl-CoA:enzyme N6-(dihydrolipoyl)lysine S-(3-methylbutanoyl)transferase, EC 2.3.1.168
   Isovaleryl-CoA + Dihydrolipoamide <=> CoA + S-(3-Methylbutanoyl)-dihydrolipoamide-E  (cytosol)
   Genes: SHF28191.1

11. (S)-2-methylbutanoyl-CoA:enzyme N6-(dihydrolipoyl)lysine S-(2-methylbutanoyl)transferase, EC 2.3.1.168
   2-Methylbutyryl-CoA + Dihydrolipoamide <=> CoA + S-(2-Methylbutanoyl)-dihydrolipoamide-E  (cytosol)
   Genes: SHF28191.1

12. (S)-3-Hydroxy-3-methylglutaryl-CoA hydro-lyase (trans-3-methylglutaconyl-CoA-forming), EC 4.2.1.18
   HMG-CoA <=> 3-Methylglutaconyl-CoA + H2O  (cytosol)
   Genes: SHF20775.1

13. L-Isoleucine:2-oxoglutarate aminotransferase, EC 2.6.1.42
   L-Isoleucine + 2-Oxoglutarate <=> L-Glutamate + 3MOP  (cytosol)
   Genes: SHE42509.1 or SHF10033.1

14. L-Valine:2-oxoglutarate aminotransferase, EC 2.6.1.42, 2.6.1.6
   L-Valine + 2-Oxoglutarate <=> L-Glutamate + 3-Methyl-2-oxobutanoate  (cytosol)
   Genes: SHE42509.1 or SHF10033.1

15. L-Leucine:2-oxoglutarate aminotransferase, EC 2.6.1.42, 2.6.1.6, 2.6.1.67
   2-Oxoglutarate + L-Leucine <=> 4MOP + L-Glutamate  (cytosol)
   Genes: SHE42509.1 or SHF10033.1

16. (S)-3-Hydroxyisobutyryl-CoA hydro-lyase, EC 4.2.1.17
   Methacrylyl-CoA + H2O <=> (S)-3-Hydroxyisobutyryl-CoA  (cytosol)
   Genes: SHF35467.1 or SHF78115.1

17. (2S,3S)-3-Hydroxy-2-methylbutanoyl-CoA hydro-liase, EC 4.2.1.17
   2-methyl-3-hydroxy-butyryl-CoA <=> Tiglyl-CoA + H2O  (cytosol)
   Genes: SHF35467.1 or SHF78115.1

18. Methylmalonyl-CoA epimerase, EC 5.1.99.1
   L-methylmalonyl-CoA <=> D-methylmalonyl-CoA  (cytosol)
   Genes: SHF35751.1

19. (R)-Methylmalonyl-CoA CoA-carbonylmutase, EC 5.4.99.2
   L-methylmalonyl-CoA <=> Succinyl-CoA  (cytosol)
   Genes: SHE66871.1 or SHF46209.1

20. 3-Methylcrotonoyl-CoA:carbon-dioxide ligase (ADP-forming), EC 6.4.1.4
   Dimethylacryloyl-CoA + ATP + H2CO3 => ADP + Phosphate + H+ + 3-Methylglutaconyl-CoA  (cytosol)
   Genes: SHE52372.1

Genes: SHF63084.1, SHF01416.1, SHF62748.1, SHE67078.1, SHE69834.1, SHF28191.1, SHF20775.1, SHE42509.1, SHF10033.1, SHF35467.1, SHF78115.1, SHF35751.1, SHE66871.1, SHF46209.1, SHE52372.1, SHF33415.1, SHE76522.1